One subsystem of iCN718 strain model 470.3348, a genome-scale metabolic model of Acinetobacter baumannii strain 470.3348: 9 reactions and 15 genes.

1. TAM2
   Dodecanoyl-ACP + FADH2 + O2 ⇌ Acyl carrier protein + Beta hydroxy dodecanoic acid + FAD  (cytosol)
   Genes: ABAYE2014

2. TAM1
   Dodecanoyl-ACP + O2 + Rubredoxin reduced ⇌ Acyl carrier protein + Beta hydroxy dodecanoic acid + Rubredoxin oxidized  (cytosol)
   Genes: ABAYE2014

3. TAM3
   O2 + Rubredoxin reduced + Tetradecanoyl-ACP ⇌ Acyl carrier protein + Beta hydroxy tetradecanoic acid + Rubredoxin oxidized  (cytosol)
   Genes: ABAYE2014

4. TAM4
   FADH2 + O2 + Tetradecanoyl-ACP ⇌ Acyl carrier protein + Beta hydroxy tetradecanoic acid + FAD  (cytosol)
   Genes: ABAYE2014

5. Rubredoxin oxidoreductase
   NADH + 2 Rubredoxin oxidized ⇌ H+ + NAD+ + 2 Rubredoxin reduced  (cytosol)
   Genes: (ABAYE1067 or ABAYE2799) or ABAYE2843

6. TAM5
   Alkane + O2 + Rubredoxin reduced ⇌ Primary alcohol + Rubredoxin oxidized  (cytosol)
   Genes: ABAYE2014

7. ALCDHYD
   NAD+ + Primary alcohol ⇌ Aldehyde + NADH  (cytosol)
   Genes: ABAYE0763 or ABAYE1463 or ABAYE1522 or ABAYE1861 or p2ABAYE0004 or p3ABAYE0020 or p3ABAYE0024

8. ALDDHYD
   Aldehyde + NAD+ ⇌ 0.041 Beta hydroxy dodecanoic acid + 0.015 Decanoic acid + 0.048 Dodecanoic acid + 0.017 Heptadecanoic acid + 0.016 Heptadecenoic acid + 0.281 Hexadecanoic acid + 0.192 Hexadecenoic acid + NADH + 0.008 Octadecanoic acid + 0.375 Octadecenoic acid + 0.003 Pentadecanoic acid + 0.003 Tetradecanoic acid  (cytosol)
   Genes: ABAYE1028 or ABAYE1460 or ABAYE2333 or ABAYE2837

9. FDR
   NADPH + Rubredoxin oxidized ⇌ H+ + NADP+ + Rubredoxin reduced  (cytosol)
   Genes: ABAYE2843

Genes: ABAYE1067, ABAYE2799, ABAYE2843, ABAYE2014, ABAYE0763, ABAYE1463, ABAYE1522, ABAYE1861, p2ABAYE0004, p3ABAYE0020, p3ABAYE0024, ABAYE1028, ABAYE1460, ABAYE2333, ABAYE2837

Subsystem: Fatty acid metabolism